Sc_iND750 (zenenhm85/FBA): Alanine and Aspartate Metabolism
Organism: Saccharomyces cerevisiae S288C
15 reactions and 16 genes.

- 2 Oxoglutarate + L Alanine <-> L Glutamate + Pyruvate in the cytosol. L alanine transaminase (EC 2.6.1.2), encoded by ALT2 [YDR111C].
- 2 Oxoglutarate + L Aspartate <-> L Glutamate + Oxaloacetate in the cytosol. aspartate transaminase (EC 2.6.1.1), encoded by AAT2 [YLR027C].
- 2 Oxoglutarate + L Alanine <-> L Glutamate + Pyruvate in the mitochondria. L alanine transaminase mitochondrial (EC 2.6.1.2), encoded by ALT1 [YLR089C].
- 2 Oxoglutarate + L Aspartate <-> L Glutamate + Oxaloacetate in the mitochondria. aspartate transaminase (EC 2.6.1.1), encoded by AAT1 [YKL106W].
- L Alanine + ATP + tRNA Ala R -> L Alanyl tRNA Ala + AMP + Diphosphate in the cytosol. Alanyl tRNA synthetase (EC 6.1.1.7), encoded by ALA1 [YOR335C].
- L Aspartate + ATP + L Glutamine + H2O -> AMP + L Asparagine + L Glutamate + H + Diphosphate in the cytosol. asparagine synthase glutamine hydrolysing (EC 6.3.5.4), encoded by ASN2 [YGR124W] or ASN1 [YPR145W] or YML096W.
- L Aspartate + ATP -> 4 Phospho L aspartate + ADP in the cytosol. aspartate kinase irreversible (EC 2.7.2.4), encoded by HOM3 [YER052C].
- 4 Phospho L aspartate + H + Nicotinamide adenine dinucleotide phosphate reduced -> L Aspartate 4 semialdehyde + NADP+ + Phosphate in the cytosol. aspartate semialdehyde dehydrogenase irreversible (EC 1.2.1.11), encoded by HOM2 [YDR158W].
- 2 Oxoglutarate + L Aspartate <-> L Glutamate + Oxaloacetate in the peroxisome. aspartate transaminase peroxisomal (EC 2.6.1.1), encoded by AAT2 [YLR027C].
- L Aspartate + ATP + tRNA Asp R -> AMP + L Aspartyl tRNA Asp + Diphosphate in the cytosol. Aspartyl tRNA synthetase (EC 6.1.1.12), encoded by DPS1 [YLL018C].
- L Aspartate + ATP + tRNA Asp R -> AMP + L Aspartyl tRNA Asp + Diphosphate in the mitochondria. Aspartyl tRNA synthetase mitochondrial (EC 6.1.1.12), encoded by MSD1 [YPL104W].
- Acetyl CoA + L Carnitine -> O Acetylcarnitine + CoA in the cytosol. carnitine O acetyltransferase (EC 2.3.1.7), no gene assigned.
- S Adenosyl L methionine + L Homocysteine -> S Adenosyl L homocysteine + H + L Methionine in the cytosol. homocysteine S methyltransferase (EC 2.1.1.10), encoded by SAM4 [YPL273W] or MHT1 [YLL062C].
- O Acetylcarnitine + CoA -> Acetyl CoA + L Carnitine in the mitochondria. carnitine O aceyltransferase forward reaction mitochondrial (EC 2.3.1.7), encoded by YAT1 [YAR035W].
- Acetyl CoA + L Carnitine -> O Acetylcarnitine + CoA in the mitochondria. carnitine O acetyltransferase reverse direction mitochondrial (EC 2.3.1.7), encoded by CAT2 [YML042W].